CoA synthesis in Escherichia coli P0302308 1
Subsystem of AGORA2 Escherichia coli P0302308 1, a genome-scale metabolic model of Escherichia coli P0302308 1, version 2.01. It holds 12 reactions and 10 genes.

reaction | equation | compartment | EC | gene rule | PMID
3-methyl-2-oxobutanoate hydroxymethyltransferase | 3-methyl-2-oxobutanoate + H2O + 5,10-Methylenetetrahydrofolate => 2-Dehydropantoate + 5,6,7,8-Tetrahydrofolate | cytosol | 2.1.2.11 | 1116153.3.670.peg | -
2-dehydropantoate 2-reductase | 2-Dehydropantoate + H+ + NADPH => NADP+ + (R)-Pantoate | cytosol | 1.1.1.169 | 1116153.3.1009.peg | -
pantothenate synthase | beta-alanine + ATP + (R)-Pantoate => AMP + H+ + (R)-Pantothenate + Diphosphate | cytosol | 6.3.2.1 | 1116153.3.669.peg | -
Pantothenate Kinase | ATP + (R)-Pantothenate => D-4-Phosphopantothenate + ADP + H+ | cytosol | 2.7.1.33 | 1116153.3.4928_7.peg | -
Phosphopantothenate-Cysteine Ligase | D-4-Phosphopantothenate + ATP + L-cysteine => N-((R)-4-Phosphopantothenoyl)-L-cysteine + AMP + H+ + Diphosphate | cytosol | 6.3.2.-, 6.3.2.5 | ECP03023081_RS06605 | -
Phosphopantothenoylcysteine Decarboxylase | N-((R)-4-Phosphopantothenoyl)-L-cysteine + H+ => CO2 + Pantetheine 4-phosphate | cytosol | 4.1.1.36 | 1116153.3.1317.peg | -
Phosphopantetheine Adenylyltransferase (Ec 2.7.7.3) | ATP + H+ + Pantetheine 4-phosphate => Dephospho-CoA + Diphosphate | cytosol | - | 1116153.3.1312_15.peg | -
Dephospho Coenzyme A Kinase | ATP + Dephospho-CoA => ADP + CoA + H+ | cytosol | 2.7.1.24 | 1116153.3.623_12.peg | -
ATP:Pantothenate 4-Phosphotransferase | ATP + pantetheine <=> ADP + H+ + Pantetheine 4-phosphate | cytosol | 2.7.1.33 | 1116153.3.4928_7.peg | -
(R)-4-Phosphopantothenate:L-Cysteine Ligase Ec:6.3.2.5 | D-4-Phosphopantothenate + CTP + L-cysteine => N-((R)-4-Phosphopantothenoyl)-L-cysteine + CMP + H+ + Diphosphate | cytosol | 6.3.2.5 | 1116153.3.1317.peg | -
acyl-carrier protein synthase | apoprotein + CoA => acyl carrier protein + H+ + adenosine 3,5-bismonophosphate(4-) | cytosol | 2.7.8.7 | ECP03023081_RS17480 | -
[acyl-carrier-protein] phosphodiesterase | acyl carrier protein + H2O => apoprotein + H+ + Pantetheine 4-phosphate | cytosol | 3.1.4.14 | ECP03023081_RS04955 | -